SRR22360834_bin.7 (ParkinsonLab/Chicken_microbiome): sucrose degradation IV (sucrose phosphorylase)
Organism: an organism or community that the file does not name
9 reactions and 2 genes.

1. alpha-D-Glucose 1-phosphate 1,6-phosphomutase, EC 5.4.2.2, 2.7.5.1
   Glucose-1-phosphate ⇌ D-glucose-6-phosphate  (cytosol)
   Genes: k141_14207_11166_9643

2. D-glucose-6-phosphate aldose-ketose-isomerase, EC 5.3.1.9
   D-glucose-6-phosphate ⇌ D-fructose-6-phosphate  (cytosol)
   Genes: k141_25388_1694_435

3. beta-D-Glucose 6-phosphate ketol-isomerase, EC 5.3.1.9
   beta-D-Glucose 6-phosphate ⇌ D-fructose-6-phosphate  (cytosol)
   Genes: k141_25388_1694_435

4. alpha-D-Glucose 6-phosphate ketol-isomerase, EC 5.3.1.9
   D-glucose-6-phosphate ⇌ beta-D-Glucose 6-phosphate  (cytosol)
   Genes: k141_25388_1694_435

5. alpha-D-glucose 1,6-phosphomutase, EC 5.4.2.2, 2.7.5.1
   Glucose-1-phosphate ⇌ beta-D-Glucose 6-phosphate  (cytosol)
   Genes: k141_14207_11166_9643

6. D-Ribose 1,5-phosphomutase, EC 5.4.2.2, 2.7.5.1
   Ribose 1-phosphate ⇌ ribose-5-phosphate  (cytosol)
   Genes: k141_14207_11166_9643

7. alpha-D-Hexose 1-phosphate 1,6-phosphomutase, EC 5.4.2.2, 2.7.5.1
   alpha-D-Hexose 1-phosphate ⇌ alpha-D-Hexose 6-phosphate  (cytosol)
   Genes: k141_14207_11166_9643

8. D-Ribose 1,5-phosphomutase, EC 5.4.2.2, 2.7.5.1
   Ribose 1-phosphate ⇌ alpha-D-Ribose 5-phosphate  (cytosol)
   Genes: k141_14207_11166_9643

9. alpha-D-Glucose 6-phosphate ketol-isomerase, EC 5.3.1.9
   6-O-phosphonato-alpha-D-glucopyranose ⇌ 6-O-phosphonato-beta-D-fructofuranose  (cytosol)
   Genes: k141_25388_1694_435